Halo_GEM_v1.1 (Halo-GEM): Murein Biosynthesis
Organism: an organism that the file does not name
15 reactions and 11 genes.

reaction | equation | compartment | EC | gene rule | PMID
Murein polymerizing transglycosylase | 2 Undecaprenyl-diphospho-N-acetylmuramoyl-(N-acetylglucosamine)-L-ala-D-glu-meso-2,6-diaminopimeloyl-D-ala-D-ala [cytosol] -> 2 Undecaprenyl diphosphate [cytosol] + Two linked disacharide pentapeptide murein units (uncrosslinked, middle of chain) [periplasm] + 2 H+ [cytosol] | several | - | (TD01GL000720 and TD01GL002302 and TD01GL003252) or (TD01GL002302 and TD01GL002896 and TD01GL003252) | -
Murein D,D-carboxypeptidase (murein5p5p) (periplasm) | H2O + Two linked disacharide pentapeptide murein units (uncrosslinked, middle of chain) -> D-Alanine + Two linked disacharide pentapeptide and tetrapeptide murein units (uncrosslinked, middle of chain) | periplasm | 3.4.16.4 | TD01GL002457 or TD01GL001567 or TD01GL003138 | -
Murein D,D-carboxypeptidase (murein5p4p) (periplasm) | H2O + Two linked disacharide pentapeptide and tetrapeptide murein units (uncrosslinked, middle of chain) -> Two linked disacharide tetrapeptide murein units (uncrosslinked, middle of chain) + D-Alanine | periplasm | 3.4.16.4 | TD01GL002457 or TD01GL001567 or TD01GL003138 | -
Murein L,D-carboxypeptidase (murein4p4p) (periplasm) | H2O + Two linked disacharide tetrapeptide murein units (uncrosslinked, middle of chain) -> D-Alanine + Two linked disacharide tetrapeptide and tripeptide murein units (uncrosslinked, middle of chain) | periplasm | 3.4.17.13 | TD01GL001580 or TD01GL000899 | -
Murein L,D-carboxypeptidase (murein4p3p) (periplasm) | H2O + Two linked disacharide tetrapeptide and tripeptide murein units (uncrosslinked, middle of chain) -> D-Alanine + Two linked disacharide tripeptide murein units (uncrosslinked, middle of chain) | periplasm | 3.4.17.13 | TD01GL001580 or TD01GL000899 | -
Murein polymerizing transglycosylase 2 (three linked units) | Two linked disacharide pentapeptide murein units (uncrosslinked, middle of chain) [periplasm] + Undecaprenyl-diphospho-N-acetylmuramoyl-(N-acetylglucosamine)-L-ala-D-glu-meso-2,6-diaminopimeloyl-D-ala-D-ala [cytosol] -> Undecaprenyl diphosphate [cytosol] + H+ [cytosol] + Three linked disacharide pentapeptide murein units (uncrosslinked, middle of chain) [periplasm] | several | - | (TD01GL000720 and TD01GL002302 and TD01GL003252) or (TD01GL002302 and TD01GL002896 and TD01GL003252) | -
Murein crosslinking transpeptidase 1A:(A2pm->D-ala) (periplasm) | Three linked disacharide pentapeptide murein units (uncrosslinked, middle of chain) -> Three disacharide linked murein units (pentapeptide crosslinked tetrapeptide (A2pm->D-ala) tetrapeptide corsslinked tetrapeptide (A2pm->D-ala)) (middle of chain) + 2 D-Alanine | periplasm | - | TD01GL000720 and TD01GL001563 and TD01GL002307 | -
Murein D,D-carboxypeptidase (murein5px4px4p) (periplasm) | H2O + Three disacharide linked murein units (pentapeptide crosslinked tetrapeptide (A2pm->D-ala) tetrapeptide corsslinked tetrapeptide (A2pm->D-ala)) (middle of chain) -> D-Alanine + Three disacharide linked murein units (tetrapeptide crosslinked tetrapeptide (A2pm->D-ala) & tetrapeptide corsslinked tetrapeptide (A2pm->D-ala)) (middle of chain) | periplasm | 3.4.16.4 | TD01GL002457 or TD01GL001567 or TD01GL003138 | -
Murein crosslinking transpeptidase 1A:(A2pm->D-ala) (periplasm) | Two linked disacharide pentapeptide murein units (uncrosslinked, middle of chain) -> Two disacharide linked murein units, pentapeptide crosslinked tetrapeptide (A2pm->D-ala) (middle of chain) + D-Alanine | periplasm | - | TD01GL000720 and TD01GL001563 and TD01GL002307 | -
Murein D,D-carboxypeptidase (murein5px4p) (periplasm) | H2O + Two disacharide linked murein units, pentapeptide crosslinked tetrapeptide (A2pm->D-ala) (middle of chain) -> D-Alanine + Two disacharide linked murein units, tetrapeptide corsslinked tetrapeptide (A2pm->D-ala) (middle of chain) | periplasm | 3.4.16.4 | TD01GL002457 or TD01GL001567 or TD01GL003138 | -
Murein L,D-carboxypeptidase (murein5px4p) (periplasm) | H2O + Two disacharide linked murein units, pentapeptide crosslinked tetrapeptide (A2pm->D-ala) (middle of chain) -> Two disacharide linked murein units, tripeptide crosslinked tetrapeptide (A2pm->D-ala) (middle of chain) + D-Alanyl-D-alanine | periplasm | 3.4.17.13 | TD01GL001580 or TD01GL000899 | -
Murein L,D-carboxypeptidase (murein5p5p) (periplasm) | H2O + Two linked disacharide pentapeptide murein units (uncrosslinked, middle of chain) -> D-Alanyl-D-alanine + Two linked disacharide pentapeptide and tripeptide murein units (uncrosslinked, middle of chain) | periplasm | 3.4.17.13 | TD01GL001580 or TD01GL000899 | -
Murein D,D-carboxypeptidase (murein5p3p) (periplasm) | H2O + Two linked disacharide pentapeptide and tripeptide murein units (uncrosslinked, middle of chain) -> D-Alanine + Two linked disacharide tetrapeptide and tripeptide murein units (uncrosslinked, middle of chain) | periplasm | 3.4.16.4 | TD01GL002457 or TD01GL001567 or TD01GL003138 | -
Murein crosslinking transpeptidase 1B:(A2pm->A2pm) (periplasm) | Two linked disacharide pentapeptide murein units (uncrosslinked, middle of chain) -> D-Alanyl-D-alanine + Two disacharide linked murein units, pentapeptide corsslinked tripeptide (A2pm->A2pm) (middle of chain) | periplasm | - | TD01GL000899 | -
Murein L,D-carboxypeptidase (murein5px3p) (periplasm) | H2O + Two disacharide linked murein units, pentapeptide corsslinked tripeptide (A2pm->A2pm) (middle of chain) -> Two disacharide linked murein units, tripeptide crosslinked tripeptide (A2pm->A2pm) (middle of chain) + D-Alanyl-D-alanine | periplasm | 3.4.17.13 | TD01GL001580 or TD01GL000899 | -

Genes: TD01GL002457, TD01GL001567, TD01GL003138, TD01GL000720, TD01GL002302, TD01GL003252, TD01GL002896, TD01GL001563, TD01GL002307, TD01GL001580, TD01GL000899